One subsystem of ecModel_batch (SysBioChalmers/EnzymeConstrained_humanModels), a genome-scale metabolic model of Homo sapiens: 206 reactions and 28 genes (part 2 of 2).

105. alternative pathway for formation of AM19 from AM1 in hepatocytes (No1)
   H+ [endoplasmic reticulum] + NADPH [endoplasmic reticulum] + O2 [endoplasmic reticulum] + AM1 (cyclosporine) [endoplasmic reticulum] + 2.1786e-05 prot_P20815 [extracellular] -> H2O [endoplasmic reticulum] + NADP+ [endoplasmic reticulum] + AM19 (cyclosporine) [endoplasmic reticulum]
   Genes: CYP3A5

106. oxidation of cyclosporine to AM9 in hepatocytes (No1)
   H+ [endoplasmic reticulum] + NADPH [endoplasmic reticulum] + O2 [endoplasmic reticulum] + cyclosporine [endoplasmic reticulum] + 2.1786e-05 prot_P20815 [extracellular] -> H2O [endoplasmic reticulum] + NADP+ [endoplasmic reticulum] + AM9 (cyclosporine) [endoplasmic reticulum]
   Genes: CYP3A5

107. efflux of fluvastatin from enterocytes into portal blood
   fluvastatin [cytosol] -> fluvastatin [extracellular]

108. efflux of fluvastatin from enterocytes into portal blood (reversible)
   fluvastatin [extracellular] -> fluvastatin [cytosol]

109. FVSitx
   fluvastatin [cytosol] -> fluvastatin [peroxisome]

110. FVSitx (reversible)
   fluvastatin [peroxisome] -> fluvastatin [cytosol]

111. FVSCOAhc
   ATP + CoA + fluvastatin -> AMP + PPi + fluvastatin-CoA form  (cytosol)

112. FVSCOAitx
   fluvastatin-CoA form [cytosol] -> fluvastatin-CoA form [peroxisome]

113. FVSCOAitx (reversible)
   fluvastatin-CoA form [peroxisome] -> fluvastatin-CoA form [cytosol]

114. beta oxidation (4 cycles) & CYP oxidation of fluvastatin-CoA to des-isoproylpropionic-acid-fluvastatin-CoA in hepatocytes (arm)
   4 CoA + 2 H2O + 4 NAD+ + NADPH + 2 O2 + fluvastatin-CoA form -> pmet_PROFVSCOAhc  (peroxisome)
   Genes: ACAA1 or EHHADH or HSD17B4 or ACOX1

115. beta oxidation (4 cycles) & CYP oxidation of fluvastatin-CoA to des-isoproylpropionic-acid-fluvastatin-CoA in hepatocytes (No1)
   1.8769e-05 prot_P09110 [extracellular] + pmet_PROFVSCOAhc [peroxisome] -> 4 acetyl-CoA [peroxisome] + 3 H+ [peroxisome] + 2 H2O2 [peroxisome] + 4 NADH [peroxisome] + NADP+ [peroxisome] + des-isoproylpropionic-acid-fluvastatin-CoA [peroxisome]
   Genes: ACAA1

116. beta oxidation (4 cycles) & CYP oxidation of fluvastatin-CoA to des-isoproylpropionic-acid-fluvastatin-CoA in hepatocytes (No2)
   6.1151e-07 prot_Q08426 [extracellular] + pmet_PROFVSCOAhc [peroxisome] -> 4 acetyl-CoA [peroxisome] + 3 H+ [peroxisome] + 2 H2O2 [peroxisome] + 4 NADH [peroxisome] + NADP+ [peroxisome] + des-isoproylpropionic-acid-fluvastatin-CoA [peroxisome]
   Genes: EHHADH

117. beta oxidation (4 cycles) & CYP oxidation of fluvastatin-CoA to des-isoproylpropionic-acid-fluvastatin-CoA in hepatocytes (No3)
   1.4172e-06 prot_P51659 [extracellular] + pmet_PROFVSCOAhc [peroxisome] -> 4 acetyl-CoA [peroxisome] + 3 H+ [peroxisome] + 2 H2O2 [peroxisome] + 4 NADH [peroxisome] + NADP+ [peroxisome] + des-isoproylpropionic-acid-fluvastatin-CoA [peroxisome]
   Genes: HSD17B4

118. beta oxidation (4 cycles) & CYP oxidation of fluvastatin-CoA to des-isoproylpropionic-acid-fluvastatin-CoA in hepatocytes (No4)
   12.8601 prot_Q15067 [extracellular] + pmet_PROFVSCOAhc [peroxisome] -> 4 acetyl-CoA [peroxisome] + 3 H+ [peroxisome] + 2 H2O2 [peroxisome] + 4 NADH [peroxisome] + NADP+ [peroxisome] + des-isoproylpropionic-acid-fluvastatin-CoA [peroxisome]
   Genes: ACOX1

119. formation of deoxy-fluvastatin-dinor (arm)
   CoA + H2O + NAD+ + fluvastatin -> pmet_DEOXFVShc  (peroxisome)
   Genes: ACAA1 or EHHADH or HSD17B4 or ACOX1

120. formation of deoxy-fluvastatin-dinor (No1)
   1.8769e-05 prot_P09110 [extracellular] + pmet_DEOXFVShc [peroxisome] -> acetyl-CoA [peroxisome] + H+ [peroxisome] + H2O2 [peroxisome] + NADH [peroxisome] + deoxy-fluvastatin-dinor [peroxisome]
   Genes: ACAA1

121. formation of deoxy-fluvastatin-dinor (No2)
   1.5288e-07 prot_Q08426 [extracellular] + pmet_DEOXFVShc [peroxisome] -> acetyl-CoA [peroxisome] + H+ [peroxisome] + H2O2 [peroxisome] + NADH [peroxisome] + deoxy-fluvastatin-dinor [peroxisome]
   Genes: EHHADH

122. formation of deoxy-fluvastatin-dinor (No3)
   1.4172e-06 prot_P51659 [extracellular] + pmet_DEOXFVShc [peroxisome] -> acetyl-CoA [peroxisome] + H+ [peroxisome] + H2O2 [peroxisome] + NADH [peroxisome] + deoxy-fluvastatin-dinor [peroxisome]
   Genes: HSD17B4

123. formation of deoxy-fluvastatin-dinor (No4)
   12.8601 prot_Q15067 [extracellular] + pmet_DEOXFVShc [peroxisome] -> acetyl-CoA [peroxisome] + H+ [peroxisome] + H2O2 [peroxisome] + NADH [peroxisome] + deoxy-fluvastatin-dinor [peroxisome]
   Genes: ACOX1

124. passive diffusion of ibuprofen_R
   ibuprofen-R [extracellular] -> ibuprofen-R [cytosol]

125. passive diffusion of ibuprofen_R (reversible)
   ibuprofen-R [cytosol] -> ibuprofen-R [extracellular]

126. thioesterification of ibuprofen_R in hepatocytes (No1)
   ATP [cytosol] + CoA [cytosol] + ibuprofen-R [cytosol] + 0.0095785 prot_P33121 [extracellular] -> AMP [cytosol] + PPi [cytosol] + ibuprofen-CoA-R form [cytosol]
   Genes: ACSL1

127. chiral conversion of R to S form of iburpofen in hepatocytes (No1)
   ibuprofen-CoA-R form [cytosol] + 4.5612e-06 prot_Q9UHK6 [extracellular] -> ibuprofen-CoA-S form [cytosol]
   Genes: AMACR

128. hydrolysis of ibuprofen-CoA in hepatocytes (arm)
   H2O + ibuprofen-CoA-S form -> pmet_IBUP_SACOT2  (cytosol)
   Genes: ACOT8 or ACOT2 or ACOT11

129. hydrolysis of ibuprofen-CoA in hepatocytes (No1)
   1.5964e-07 prot_O14734 [extracellular] + pmet_IBUP_SACOT2 [cytosol] -> CoA [cytosol] + H+ [cytosol] + ibuprofen-S [cytosol]
   Genes: ACOT8

130. hydrolysis of ibuprofen-CoA in hepatocytes (No2)
   8.4175e-07 prot_P49753 [extracellular] + pmet_IBUP_SACOT2 [cytosol] -> CoA [cytosol] + H+ [cytosol] + ibuprofen-S [cytosol]
   Genes: ACOT2

131. hydrolysis of ibuprofen-CoA in hepatocytes (No3)
   1.5964e-07 prot_Q8WXI4 [extracellular] + pmet_IBUP_SACOT2 [cytosol] -> CoA [cytosol] + H+ [cytosol] + ibuprofen-S [cytosol]
   Genes: ACOT11

132. chiral conversion of R to S form of iburpofen in hepatocytes (reversible) (No1)
   ibuprofen-CoA-S form [cytosol] + 4.5612e-06 prot_Q9UHK6 [extracellular] -> ibuprofen-CoA-R form [cytosol]
   Genes: AMACR

133. acid catalyzed rearrangement of 6-beta-hydroxy-lovastatin-acid form
   6'-beta-hydroxy-lovastatin-acid form -> 3'-hydroxy-iso-delta-4',5'-hydroxy acid form of lovastatin  (cytosol)

134. release of 3-hydroxy-iso-delta-4,5-hydroxy acid form of lovastatin into bile (No1)
   ATP [cytosol] + H2O [cytosol] + 3'-hydroxy-iso-delta-4',5'-hydroxy acid form of lovastatin [cytosol] + 9.4162e-05 prot_P08183 [extracellular] -> ADP [cytosol] + H+ [cytosol] + Pi [cytosol] + 3'-hydroxy-iso-delta-4',5'-hydroxy acid form of lovastatin [extracellular]
   Genes: ABCB1

135. uptake of losartan via antiport into enterocytes
   chloride [cytosol] + Losartan [extracellular] -> chloride [extracellular] + Losartan [cytosol]

136. LSTNitr
   Losartan [cytosol] -> Losartan [endoplasmic reticulum]

137. LSTNitr (reversible)
   Losartan [endoplasmic reticulum] -> Losartan [cytosol]

138. uptake of losartan via antiport into enterocytes (reversible)
   chloride [extracellular] + Losartan [cytosol] -> chloride [cytosol] + Losartan [extracellular]

139. efflux of losartan by P-gp from the enterocytes into lumen (No1)
   ATP [cytosol] + H2O [cytosol] + Losartan [cytosol] + 9.4162e-05 prot_P08183 [extracellular] -> ADP [cytosol] + H+ [cytosol] + Pi [cytosol] + Losartan [extracellular]
   Genes: ABCB1

140. glucuronidation of losartan to losartan-M7/Losartan-N2-glucuronide in hepatocytes (arm)
   UDP-glucuronate + Losartan -> pmet_LSTNM7hr  (endoplasmic reticulum)
   Genes: UGT1A1 or ENSG00000242366 or UGT1A4

141. glucuronidation of losartan to losartan-M7/Losartan-N2-glucuronide in hepatocytes (No1)
   1.9399e-07 prot_P22309 [extracellular] + pmet_LSTNM7hr [endoplasmic reticulum] -> UDP [endoplasmic reticulum] + Losartan-N2-glucuronide / Losartan-M7 [endoplasmic reticulum]
   Genes: UGT1A1

142. glucuronidation of losartan to losartan-M7/Losartan-N2-glucuronide in hepatocytes (No2)
   1.9399e-07 prot_Q9HAW9 [extracellular] + pmet_LSTNM7hr [endoplasmic reticulum] -> UDP [endoplasmic reticulum] + Losartan-N2-glucuronide / Losartan-M7 [endoplasmic reticulum]
   Genes: ENSG00000242366

143. glucuronidation of losartan to losartan-M7/Losartan-N2-glucuronide in hepatocytes (No3)
   1.9399e-07 prot_P22310 [extracellular] + pmet_LSTNM7hr [endoplasmic reticulum] -> UDP [endoplasmic reticulum] + Losartan-N2-glucuronide / Losartan-M7 [endoplasmic reticulum]
   Genes: UGT1A4

144. uptake of lovastatin by enterocytes
   lovastatin lactone form [extracellular] -> lovastatin lactone form [cytosol]

145. LVSTitr
   lovastatin lactone form [cytosol] -> lovastatin lactone form [endoplasmic reticulum]

146. LVSTitr (reversible)
   lovastatin lactone form [endoplasmic reticulum] -> lovastatin lactone form [cytosol]

147. uptake of lovastatin by enterocytes (reversible)
   lovastatin lactone form [cytosol] -> lovastatin lactone form [extracellular]

148. conversion of pro-durg lovastatin to active hydroxyacid form in hepatocytes (No1)
   H2O [cytosol] + lovastatin lactone form [cytosol] + 2.2011e-08 prot_Q15166 [extracellular] -> H+ [cytosol] + lovastatin-hydroxyacid form [cytosol]
   Genes: PON3

149. LVSTACIDitr
   lovastatin-hydroxyacid form [cytosol] -> lovastatin-hydroxyacid form [endoplasmic reticulum]

150. LVSTACIDitr (reversible)
   lovastatin-hydroxyacid form [endoplasmic reticulum] -> lovastatin-hydroxyacid form [cytosol]

151. efflux of lovastatin acid by P-gp from the enterocytes into lumen (No1)
   ATP [cytosol] + H2O [cytosol] + lovastatin-hydroxyacid form [cytosol] + 9.4162e-05 prot_P08183 [extracellular] -> ADP [cytosol] + H+ [cytosol] + Pi [cytosol] + lovastatin-hydroxyacid form [extracellular]
   Genes: ABCB1

152. hydroxylation of lovastatin-hydroxyacid form to 6-beta-hydroxy-lovastatin-acid form (No1)
   H+ [endoplasmic reticulum] + NADPH [endoplasmic reticulum] + O2 [endoplasmic reticulum] + lovastatin-hydroxyacid form [endoplasmic reticulum] + 2.1786e-05 prot_P20815 [extracellular] -> H2O [endoplasmic reticulum] + NADP+ [endoplasmic reticulum] + 6'-beta-hydroxy-lovastatin-acid form [endoplasmic reticulum]
   Genes: CYP3A5

153. 6HLVSTACIDitr
   6'-beta-hydroxy-lovastatin-acid form [endoplasmic reticulum] -> 6'-beta-hydroxy-lovastatin-acid form [cytosol]

154. 6HLVSTACIDitr (reversible)
   6'-beta-hydroxy-lovastatin-acid form [cytosol] -> 6'-beta-hydroxy-lovastatin-acid form [endoplasmic reticulum]

155. hydroxylation of lovastatin-hydroxyacid form to 6-beta-hydroxy-lovastatin-acid form (No1)
   H+ [endoplasmic reticulum] + NADPH [endoplasmic reticulum] + O2 [endoplasmic reticulum] + lovastatin-hydroxyacid form [endoplasmic reticulum] + 2.1786e-05 prot_P20815 [extracellular] -> 2 H2O [endoplasmic reticulum] + NADP+ [endoplasmic reticulum] + 6'-exomethylene-lovastatin-acid form [endoplasmic reticulum]
   Genes: CYP3A5

156. 6MELVACIDitr
   6'-exomethylene-lovastatin-acid form [endoplasmic reticulum] -> 6'-exomethylene-lovastatin-acid form [cytosol]

157. 6MELVACIDitr (reversible)
   6'-exomethylene-lovastatin-acid form [cytosol] -> 6'-exomethylene-lovastatin-acid form [endoplasmic reticulum]

158. release of 6-exomethylene-lovastatin-acid form into bile (No1)
   ATP [cytosol] + H2O [cytosol] + 6'-exomethylene-lovastatin-acid form [cytosol] + 9.4162e-05 prot_P08183 [extracellular] -> ADP [cytosol] + H+ [cytosol] + Pi [cytosol] + 6'-exomethylene-lovastatin-acid form [extracellular]
   Genes: ABCB1

159. efflux of lovastatin lactone by P-gp from the enterocytes into lumen (No1)
   ATP [cytosol] + H2O [cytosol] + lovastatin lactone form [cytosol] + 9.4162e-05 prot_P08183 [extracellular] -> ADP [cytosol] + H+ [cytosol] + Pi [cytosol] + lovastatin lactone form [extracellular]
   Genes: ABCB1

160. oxidation of lovastatin to 3-hydroxy-lovastatin in hepatocytes (No1)
   H+ [endoplasmic reticulum] + NADPH [endoplasmic reticulum] + O2 [endoplasmic reticulum] + lovastatin lactone form [endoplasmic reticulum] + 2.1786e-05 prot_P20815 [extracellular] -> H2O [endoplasmic reticulum] + NADP+ [endoplasmic reticulum] + 3''-hydroxy-lovastatin lactone form [endoplasmic reticulum]
   Genes: CYP3A5

161. oxidation of lovastatin to 6-beta-hydroxy-lovastatin in hepatocytes (No1)
   H+ [endoplasmic reticulum] + NADPH [endoplasmic reticulum] + O2 [endoplasmic reticulum] + lovastatin lactone form [endoplasmic reticulum] + 2.1786e-05 prot_P20815 [extracellular] -> H2O [endoplasmic reticulum] + NADP+ [endoplasmic reticulum] + 6'-beta-hydroxy-lovastatin lactone form [endoplasmic reticulum]
   Genes: CYP3A5

162. oxidation of lovastatin to 6-exomethylene-lovastatin in hepatocytes (No1)
   H+ [endoplasmic reticulum] + NADPH [endoplasmic reticulum] + O2 [endoplasmic reticulum] + lovastatin lactone form [endoplasmic reticulum] + 2.1786e-05 prot_P20815 [extracellular] -> 2 H2O [endoplasmic reticulum] + NADP+ [endoplasmic reticulum] + 6'-exomethylene-lovastatin lactone form [endoplasmic reticulum]
   Genes: CYP3A5

163. uptake of midazolam by enterocytes
   Midazolam [extracellular] -> Midazolam [cytosol]

164. MDZitr
   Midazolam [cytosol] -> Midazolam [endoplasmic reticulum]

165. MDZitr (reversible)
   Midazolam [endoplasmic reticulum] -> Midazolam [cytosol]

166. uptake of midazolam by enterocytes (reversible)
   Midazolam [cytosol] -> Midazolam [extracellular]

167. efflux of midazolam by P-gp from the enterocytes into lumen (No1)
   ATP [cytosol] + H2O [cytosol] + Midazolam [cytosol] + 9.4162e-05 prot_P08183 [extracellular] -> ADP [cytosol] + H+ [cytosol] + Pi [cytosol] + Midazolam [extracellular]
   Genes: ABCB1

168. oxidation of midazolam to 1-OH-midazolam in hepatocytes (No1)
   H+ [endoplasmic reticulum] + NADPH [endoplasmic reticulum] + O2 [endoplasmic reticulum] + Midazolam [endoplasmic reticulum] + 2.1786e-05 prot_P20815 [extracellular] -> H2O [endoplasmic reticulum] + NADP+ [endoplasmic reticulum] + 1'-OH-midazolam [endoplasmic reticulum]
   Genes: CYP3A5

169. oxidation of 1-OH-midazolam to 1,4-Dihydroxy-midazolam in hepatocytes (No1)
   H+ [endoplasmic reticulum] + NADPH [endoplasmic reticulum] + O2 [endoplasmic reticulum] + 1'-OH-midazolam [endoplasmic reticulum] + 2.1786e-05 prot_P20815 [extracellular] -> H2O [endoplasmic reticulum] + NADP+ [endoplasmic reticulum] + 1,4-Dihydroxy-midazolam [endoplasmic reticulum]
   Genes: CYP3A5

170. glucuronidation of 1-OH-midazolam in enterocytes (No1)
   UDP-glucuronate [endoplasmic reticulum] + 1'-OH-midazolam [endoplasmic reticulum] + 1.9399e-07 prot_P22310 [extracellular] -> H+ [endoplasmic reticulum] + UDP [endoplasmic reticulum] + 1'-OH-midazolam-glucuronide [endoplasmic reticulum]
   Genes: UGT1A4

171. oxidation of midazolam to 4-OH-midazolam in hepatocytes (No1)
   H+ [endoplasmic reticulum] + NADPH [endoplasmic reticulum] + O2 [endoplasmic reticulum] + Midazolam [endoplasmic reticulum] + 2.1786e-05 prot_P20815 [extracellular] -> H2O [endoplasmic reticulum] + NADP+ [endoplasmic reticulum] + 4-OH-midazolam [endoplasmic reticulum]
   Genes: CYP3A5

172. oxidation of 4-OH-midazolam to 1,4-Dihydroxy-midazolam in hepatocytes (No1)
   H+ [endoplasmic reticulum] + NADPH [endoplasmic reticulum] + O2 [endoplasmic reticulum] + 4-OH-midazolam [endoplasmic reticulum] + 2.1786e-05 prot_P20815 [extracellular] -> H2O [endoplasmic reticulum] + NADP+ [endoplasmic reticulum] + 1,4-Dihydroxy-midazolam [endoplasmic reticulum]
   Genes: CYP3A5

173. glucuronidation of 4-OH-midazolam in enterocytes (No1)
   UDP-glucuronate [endoplasmic reticulum] + 4-OH-midazolam [endoplasmic reticulum] + 1.9399e-07 prot_P22310 [extracellular] -> H+ [endoplasmic reticulum] + UDP [endoplasmic reticulum] + 4-OH-midazolam-glucuronide [endoplasmic reticulum]
   Genes: UGT1A4

174. efflux of acetaminophen-mercapturate-conjugate from enterocytes into portal blood
   ATP [cytosol] + H2O [cytosol] + acetaminophen-mercapturate-conjugate/N-acetyl-cysteine-acetaminophen [cytosol] -> ADP [cytosol] + H+ [cytosol] + Pi [cytosol] + acetaminophen-mercapturate-conjugate/N-acetyl-cysteine-acetaminophen [extracellular]
   Genes: ABCC3

175. uptake of acetaminophen-mercapturate-conjugate by the hepatocytes
   ATP [cytosol] + H2O [cytosol] + acetaminophen-mercapturate-conjugate/N-acetyl-cysteine-acetaminophen [extracellular] -> ADP [cytosol] + H+ [cytosol] + Pi [cytosol] + acetaminophen-mercapturate-conjugate/N-acetyl-cysteine-acetaminophen [cytosol]
   Genes: ABCC3

176. efflux of pitavastatin from enterocytes into portal blood
   pitavastatin [cytosol] -> pitavastatin [extracellular]

177. efflux of pitavastatin from enterocytes into portal blood (reversible)
   pitavastatin [extracellular] -> pitavastatin [cytosol]

178. PTVSTitr
   pitavastatin [cytosol] -> pitavastatin [endoplasmic reticulum]

179. PTVSTitr (reversible)
   pitavastatin [endoplasmic reticulum] -> pitavastatin [cytosol]

180. glucuronidation of pitavastatin in hepatocytes (arm)
   2 UDP-glucuronate + pitavastatin -> pmet_PTVSTGLUChc  (endoplasmic reticulum)
   Genes: UGT1A6 or UGT1A1 or UGT1A4

181. glucuronidation of pitavastatin in hepatocytes (No1)
   1.9399e-07 prot_P19224 [extracellular] + pmet_PTVSTGLUChc [endoplasmic reticulum] -> 2 UDP [endoplasmic reticulum] + pitavastatin-glucuronide [endoplasmic reticulum]
   Genes: UGT1A6

182. glucuronidation of pitavastatin in hepatocytes (No2)
   1.9399e-07 prot_P22309 [extracellular] + pmet_PTVSTGLUChc [endoplasmic reticulum] -> 2 UDP [endoplasmic reticulum] + pitavastatin-glucuronide [endoplasmic reticulum]
   Genes: UGT1A1

183. glucuronidation of pitavastatin in hepatocytes (No3)
   1.9399e-07 prot_P22310 [extracellular] + pmet_PTVSTGLUChc [endoplasmic reticulum] -> 2 UDP [endoplasmic reticulum] + pitavastatin-glucuronide [endoplasmic reticulum]
   Genes: UGT1A4

184. efflux of simvastatin dihydroxy acid form into hepatic vein
   simvastatin dihydroxy acid form [cytosol] -> simvastatin dihydroxy acid form [extracellular]

185. efflux of simvastatin dihydroxy acid form into hepatic vein (reversible)
   simvastatin dihydroxy acid form [extracellular] -> simvastatin dihydroxy acid form [cytosol]

186. efflux of simvastatin dihydroxy acid form into bile (No1)
   ATP [cytosol] + H2O [cytosol] + simvastatin dihydroxy acid form [cytosol] + 9.4162e-05 prot_P08183 [extracellular] -> ADP [cytosol] + H+ [cytosol] + Pi [cytosol] + simvastatin dihydroxy acid form [extracellular]
   Genes: ABCB1

187. uptake of simvastatin by enterocytes
   simvastatin lactone form [extracellular] -> simvastatin lactone form [cytosol]

188. SMVitr
   simvastatin lactone form [cytosol] -> simvastatin lactone form [endoplasmic reticulum]

189. SMVitr (reversible)
   simvastatin lactone form [endoplasmic reticulum] -> simvastatin lactone form [cytosol]

190. uptake of simvastatin by enterocytes (reversible)
   simvastatin lactone form [cytosol] -> simvastatin lactone form [extracellular]

191. efflux of simvastatin by P-gp from the enterocytes into lumen (No1)
   ATP [cytosol] + H2O [cytosol] + simvastatin lactone form [cytosol] + 9.4162e-05 prot_P08183 [extracellular] -> ADP [cytosol] + H+ [cytosol] + Pi [cytosol] + simvastatin lactone form [extracellular]
   Genes: ABCB1

192. formation of 3,5-dihydrodoil simvastatin (No1)
   H+ [endoplasmic reticulum] + NADPH [endoplasmic reticulum] + O2 [endoplasmic reticulum] + simvastatin lactone form [endoplasmic reticulum] + 2.1786e-05 prot_P20815 [extracellular] -> NADP+ [endoplasmic reticulum] + 3',5'-dihydrodiol-simvastatin-lactone form [endoplasmic reticulum]
   Genes: CYP3A5

193. oxidation of simvastatin to 6-beta-hydroxy simvastatin (No1)
   H+ [endoplasmic reticulum] + NADPH [endoplasmic reticulum] + O2 [endoplasmic reticulum] + simvastatin lactone form [endoplasmic reticulum] + 2.1786e-05 prot_P20815 [extracellular] -> H2O [endoplasmic reticulum] + NADP+ [endoplasmic reticulum] + 6'-beta-hydroxy simvastatin lactone [endoplasmic reticulum]
   Genes: CYP3A5

194. acid catalyzed rearrangement of 6-beta-hydroxy-simvastatin to 3-hydroxy simvastatin (No1)
   6'-beta-hydroxy simvastatin lactone [endoplasmic reticulum] + 2.2694e-06 prot_P20815 [extracellular] -> 3'-hydroxy-simvastatin-lactone form [endoplasmic reticulum]
   Genes: CYP3A5

195. oxidation of simvastatin to 6-exomethylene lactone form (No1)
   H+ [endoplasmic reticulum] + NADPH [endoplasmic reticulum] + O2 [endoplasmic reticulum] + simvastatin lactone form [endoplasmic reticulum] + 2.1786e-05 prot_P20815 [extracellular] -> 2 H2O [endoplasmic reticulum] + NADP+ [endoplasmic reticulum] + 6'-exomethylene-simvastatin-lactone form [endoplasmic reticulum]
   Genes: CYP3A5

196. oxidation of 6-exomethylene simvastatin to 6-beta-hydroxy carboxy simvastatin lactone form (No1)
   NADPH [endoplasmic reticulum] + 2 O2 [endoplasmic reticulum] + 6'-exomethylene-simvastatin-lactone form [endoplasmic reticulum] + 2.1786e-05 prot_P20815 [extracellular] -> H2O2 [endoplasmic reticulum] + NADP+ [endoplasmic reticulum] + 6'-beta-carboxy-simvastatin-lactone form [endoplasmic reticulum]
   Genes: CYP3A5

197. oxidation of 6-exomethylene simvastatin to 6-beta-hydroxy methyl simvastatin (No1)
   H+ [endoplasmic reticulum] + H2O [endoplasmic reticulum] + NADPH [endoplasmic reticulum] + O2 [endoplasmic reticulum] + 6'-exomethylene-simvastatin-lactone form [endoplasmic reticulum] + 2.1786e-05 prot_P20815 [extracellular] -> H2O2 [endoplasmic reticulum] + NADP+ [endoplasmic reticulum] + 6'-beta-hydroxy-methyl-simvastatin-lactone form [endoplasmic reticulum]
   Genes: CYP3A5

198. uptake of tacrolimus by enterocytes
   Tacrolimus [extracellular] -> Tacrolimus [cytosol]

199. uptake of tacrolimus by enterocytes (reversible)
   Tacrolimus [cytosol] -> Tacrolimus [extracellular]

200. efflux of tacrolimus into intestinal lumen by P-gp (No1)
   ATP [cytosol] + H2O [cytosol] + Tacrolimus [cytosol] + 9.4162e-05 prot_P08183 [extracellular] -> ADP [cytosol] + H+ [cytosol] + Pi [cytosol] + Tacrolimus [extracellular]
   Genes: ABCB1

201. beta-glucuronidase of cerivastatin-M1-glucuronide to M1 form (No1)
   H2O [endoplasmic reticulum] + cerivastatin-M1-glucuronide [endoplasmic reticulum] + 1.0064e-06 prot_P08236 [extracellular] -> glucuronate [endoplasmic reticulum] + cerivastatin-M1 [endoplasmic reticulum]
   Genes: GUSB

202. glucuronidation of cerivastatin-M1 (No1)
   UDP-glucuronate [endoplasmic reticulum] + cerivastatin-M1 [endoplasmic reticulum] + 1.9399e-07 prot_P22309 [extracellular] -> H+ [endoplasmic reticulum] + UDP [endoplasmic reticulum] + cerivastatin-M1-glucuronide [endoplasmic reticulum]
   Genes: UGT1A1

203. beta-glucuronidase of cerivastatin-M23-glucuronide to M23 form (No1)
   H2O [endoplasmic reticulum] + cerivastatin-M23-glucuronide [endoplasmic reticulum] + 1.0064e-06 prot_P08236 [extracellular] -> glucuronate [endoplasmic reticulum] + cerivastatin-M23 [endoplasmic reticulum]
   Genes: GUSB

204. glucuronidation of cerivastatin-M23 (No1)
   UDP-glucuronate [endoplasmic reticulum] + cerivastatin-M23 [endoplasmic reticulum] + 1.9399e-07 prot_P22309 [extracellular] -> H+ [endoplasmic reticulum] + UDP [endoplasmic reticulum] + cerivastatin-M23-glucuronide [endoplasmic reticulum]
   Genes: UGT1A1

205. beta-glucuronidation of simvastatin-acyl-glucuronide to simvastatin dihydroxy acid form (No1)
   H2O [endoplasmic reticulum] + simvastatin-acyl-glucuronide [endoplasmic reticulum] + 1.0064e-06 prot_P08236 [extracellular] -> glucuronate [endoplasmic reticulum] + H+ [endoplasmic reticulum] + simvastatin dihydroxy acid form [endoplasmic reticulum]
   Genes: GUSB

206. glucuronidation of the open acid form of simvastatin (No1)
   UDP-glucuronate [endoplasmic reticulum] + simvastatin dihydroxy acid form [endoplasmic reticulum] + 1.9399e-07 prot_P22309 [extracellular] -> UDP [endoplasmic reticulum] + simvastatin-acyl-glucuronide [endoplasmic reticulum]
   Genes: UGT1A1

Subsystem: Drug metabolism